Pyruvate metabolism in Bacillus thuringiensis str Al Hakam
Subsystem of AGORA2 Bacillus thuringiensis str Al Hakam, a genome-scale metabolic model of Bacillus thuringiensis str Al Hakam, version 2.01. It holds 16 reactions and 24 genes.

1. aldehyde dehydrogenase (aminoacetaldehyde, nad[c]), EC 1.2.1.3
   Aminoacetaldehyde + H2O + NAD+ ⇌ Glycine + 2 H+ + NADH  (cytosol)
   Genes: BALH_RS06655 or BALH_RS17510

2. acetaldehyde dehydrogenase (acetylating), EC 1.2.1.10
   Acetaldehyde + CoA + NAD+ ⇌ Acetyl-CoA + H+ + NADH  (cytosol)
   Genes: BALH_RS21660

3. Acetyl-CoA:carbon-dioxide ligase (ADP-forming), EC 6.4.1.2
   Acetyl-CoA + Carboxybiotin-carboxyl-carrier protein → Holocarboxylase (biotin covalent bound to Lys residue of apoC) + Malonyl-CoA  (cytosol)
   Genes: BALH_RS22820 and BALH_RS22825

4. phosphotransacetylase, EC 2.3.1.8
   Acetyl-CoA + phosphate ⇌ Acetyl phosphate + CoA  (cytosol)
   Genes: BALH_RS26810

5. acetate kinase, EC 2.7.2.1
   Acetate + ATP ⇌ Acetyl phosphate + ADP  (cytosol)
   Genes: BALH_RS23025

6. 2-Oxogluterate synthase, EC 1.2.4.2, 1.8.1.4, 2.3.1.61
   CO2 + NADH + Succinyl-CoA → 2-Oxoglutarate + CoA + NAD+  (cytosol)
   Genes: BALH_RS06460 or BALH_RS06455

7. alcohol dehydrogenase (glycerol), EC 1.1.1.1
   D-Glyceraldehyde + H+ + NADH ⇌ Glycerol + NAD+  (cytosol)
   Genes: BALH_RS21660 or BALH_RS11275 or BALH_RS13205

8. alcohol dehydrogenase (butanol), EC 1.1.1.-
   butanol + NAD+ ⇌ Butanal + H+ + NADH  (cytosol)
   Genes: unknown gene and BALH_RS18315

9. L-Lactate dehydrogenase, irreversible
   2 Ferricytochrome c + L-lactate → 2 Ferrocytochrome C + 2 H+ + Pyruvate  (cytosol)
   Genes: BALH_RS24260 or BALH_RS24915 or BALH_RS09555

10. pyruvate formate lyase, EC 2.3.1.54
   CoA + Pyruvate → Acetyl-CoA + Formate  (cytosol)
   Genes: BALH_RS02660 or BALH_RS02665

11. L-Lactate dehydrogenase (ubiquinone), EC 1.1.2.3
   L-lactate + Ubiquinone-8 → Pyruvate + Ubiquinol-8  (cytosol)
   Genes: BALH_RS24260 or BALH_RS24915 or BALH_RS09555

12. L-Lactate dehydrogenase (menaquinone), EC 1.1.2.3
   L-lactate + Menaquinone 8 → Menaquinol 8 + Pyruvate  (cytosol)
   Genes: BALH_RS09555 or BALH_RS24260 or BALH_RS24915

13. Malic Enzyme (NADP), EC 1.1.1.40
   L-malate + NADP+ → CO2 + NADPH + Pyruvate  (cytosol)
   Genes: BALH_RS03130 or BALH_RS22835

14. Methylglyoxal Synthase, EC 4.2.3.3
   Dihydroxyacetone phosphate → methylglyoxal + phosphate  (cytosol)
   Genes: BALH_RS07915

15. Lactoylglutathione Lyase, EC 4.4.1.5
   Reduced glutathione + methylglyoxal → (R)-S-lactoylglutathionate(1-)  (cytosol)
   Genes: BALH_RS04360 or BALH_RS25915 or BALH_RS15695

16. Hydroxyacylglutathione Hydrolase, EC 3.1.2.6
   H2O + (R)-S-lactoylglutathionate(1-) → Reduced glutathione + H+ + D-lactate  (cytosol)
   Genes: BALH_RS20465

Genes: BALH_RS06655, BALH_RS17510, BALH_RS21660, BALH_RS22820, BALH_RS22825, BALH_RS23025, BALH_RS06460, BALH_RS06455, BALH_RS11275, BALH_RS13205, BALH_RS18315, BALH_RS20465, BALH_RS04360, BALH_RS25915, BALH_RS15695, BALH_RS24260, BALH_RS24915, BALH_RS09555, BALH_RS03130, BALH_RS22835, BALH_RS07915, BALH_RS02660, BALH_RS02665, BALH_RS26810